# De Novo Triacylglycerol Biosynthesis TG(19:0/i-21:0/i-24:0) (SMP0109042, PW110085)

Organism: Bos taurus
Category: Metabolite Pathway / Metabolic
Propagated by homology from SMP0033542

## Summary
A triglyceride (TG, triacylglycerol, TAG, or triacylglyceride) is an ester derived from glycerol and three fatty acids. Triglycerides are the main constituents of body fat in humans and other animals, as well as vegetable fat. They are also present in the blood to enable the bidirectional transference of adipose fat and blood glucose from the liver, and are a major component of human skin oils (Wikipedia). De novo biosynthesis of triglycerides is also known as the phosphatidic acid pathway, and it is mainly associated with the liver and adipose tissue. All membrane-localized enzymes are coloured dark green in the image. First, dihydroxyacetone phosphate (or glycerone phosphate) from glycolysis is used by the cytosolic enzyme glycerol-3-phosphate dehydrogenase [NAD(+)] to synthesize sn-glycerol 3-phosphate. Second, the mitochondrial outer membrane enzyme glycerol-3-phosphate acyltransferase esterifies an acyl-group to the sn-1 position of sn-glycerol 3-phosphate to form 1-acyl-sn-glycerol 3-phosphate (lysophosphatidic acid or LPA). The next three steps are localized to the endoplasmic reticulum membrane. The enzyme 1-acyl-sn-glycerol-3-phosphate acyltransferase converts LPA into phosphatidic acid (1,2-diacyl-sn-glycerol 3-phosphate) by esterifying an acyl-group to the sn-2 position of the glycerol backbone. Next, magnesium-dependent phosphatidate phosphatase catalyzes the conversion of phosphatidic acid into diacylglycerol. Last, the enzyme diacylglycerol O-acyltransferase synthesizes triacylglycerol from diacylglycerol and a fatty acyl-CoA.

## Proteins
Glycerol-3-phosphate dehydrogenase [NAD(+)], cytoplasmic (GPD1, Q5EA88); Dihydroxyacetone phosphate acyltransferase (GNPAT, A4IF87); Lipin 1 (LPIN1, E1BPE8); Diacylglycerol O-acyltransferase 1 (DGAT1, Q8MK44); 1-acyl-sn-glycerol-3-phosphate acyltransferase alpha (AGPAT1, Q95JH2)

## Metabolites
Coenzyme A; DG(19:0/i-21:0/0:0); Dihydroxyacetone phosphate; Glycerol 3-phosphate; Hydrogen Ion; Isoheneicosanoyl-CoA; Isotetracosanoyl-CoA; LPA(19:0/0:0); NAD; NADH; Nonadecanoyl-CoA; PA(19:0/i-21:0); Phosphate; TG(19:0/i-21:0/i-24:0); Water

## Steps
1. NADH + Dihydroxyacetone phosphate + Hydrogen Ion => NAD + Glycerol 3-phosphate; catalysed by Glycerol-3-phosphate dehydrogenase [NAD(+)], cytoplasmic (GPD1)
2. Nonadecanoyl-CoA + Glycerol 3-phosphate => Coenzyme A + LPA(19:0/0:0); catalysed by Dihydroxyacetone phosphate acyltransferase (GNPAT)
3. Transport: LPA(19:0/0:0) [Mitochondrial Outer Membrane] => LPA(19:0/0:0) [Endoplasmic Reticulum Membrane]
4. Isoheneicosanoyl-CoA + LPA(19:0/0:0) => Coenzyme A + PA(19:0/i-21:0); catalysed by 1-acyl-sn-glycerol-3-phosphate acyltransferase alpha (AGPAT1)
5. Water + PA(19:0/i-21:0) => DG(19:0/i-21:0/0:0) + Phosphate; catalysed by Lipin 1 (LPIN1)
6. Isotetracosanoyl-CoA + DG(19:0/i-21:0/0:0) => Coenzyme A + TG(19:0/i-21:0/i-24:0); catalysed by Diacylglycerol O-acyltransferase 1 (DGAT1)

## Linked pathways
Glycolysis via Dihydroxyacetone phosphate

## References
PMID 8944226, PMID 16305752, PMID 11860120, PMID 19393038, PMID 11827942, PMID 12077321